Purine metabolism - Mycobacterium tuberculosis variant africanum
KEGG pathway maf00230
Organism: Mycobacterium tuberculosis variant africanum (Prokaryotes > Bacteria > Actinomycetota > Mycobacterium)
The steps and any description are KEGG's general ones. This genome's genes are matched to them by orthology.
Class: Metabolism > Nucleotide metabolism

De novo purine biosynthesis, PRPP + glutamine => IMP (module M00048, complete in this genome):
1. 5-Phospho-alpha-D-ribose 1-diphosphate + L-Glutamine => 5-Phosphoribosylamine. 5-Phosphoribosylamine + Diphosphate + L-Glutamate <=> L-Glutamine + 5-Phospho-alpha-D-ribose 1-diphosphate + H2O (R01072, EC 2.4.2.14). Catalysed by amidophosphoribosyltransferase: purF (MAF_08180).
2. 5-Phosphoribosylamine => 5'-Phosphoribosylglycinamide. ATP + 5-Phosphoribosylamine + Glycine <=> ADP + Orthophosphate + 5'-Phosphoribosylglycinamide (R04144, EC 6.3.4.13). Catalysed by phosphoribosylamine---glycine ligase: purD (MAF_07840).
3. 5'-Phosphoribosylglycinamide => 5'-Phosphoribosyl-N-formylglycinamide. 10-Formyltetrahydrofolate + 5'-Phosphoribosylglycinamide <=> Tetrahydrofolate + 5'-Phosphoribosyl-N-formylglycinamide (R04325, EC 2.1.2.2). Catalysed by phosphoribosylglycinamide formyltransferase 1: purN (MAF_09650). Alternatively: Formate + ATP + 5'-Phosphoribosylglycinamide <=> ADP + Orthophosphate + 5'-Phosphoribosyl-N-formylglycinamide (R06974, EC 6.3.1.21). Catalysed by phosphoribosylglycinamide formyltransferase 2: purT (MAF_03910).
4. 5'-Phosphoribosyl-N-formylglycinamide => 2-(Formamido)-N1-(5'-phosphoribosyl)acetamidine. ATP + 5'-Phosphoribosyl-N-formylglycinamide + L-Glutamine + H2O <=> ADP + Orthophosphate + 2-(Formamido)-N1-(5'-phosphoribosyl)acetamidine + L-Glutamate (R04463, EC 6.3.5.3). Catalysed by phosphoribosylformylglycinamidine synthase subunit PurS: MAF_07990; phosphoribosylformylglycinamidine synthase subunit PurQ / glutaminase: purQ (MAF_08000); phosphoribosylformylglycinamidine synthase subunit PurL: purL (MAF_08130).
5. 2-(Formamido)-N1-(5'-phosphoribosyl)acetamidine => Aminoimidazole ribotide. ATP + 2-(Formamido)-N1-(5'-phosphoribosyl)acetamidine <=> ADP + Orthophosphate + Aminoimidazole ribotide (R04208, EC 6.3.3.1). Catalysed by phosphoribosylformylglycinamidine cyclo-ligase: purM (MAF_08190).
6. Aminoimidazole ribotide => 5-Carboxyamino-1-(5-phospho-D-ribosyl)imidazole. ATP + Aminoimidazole ribotide + HCO3- <=> ADP + Orthophosphate + 5-Carboxyamino-1-(5-phospho-D-ribosyl)imidazole (R07404, EC 6.3.4.18). Catalysed by 5-(carboxyamino)imidazole ribonucleotide synthase: purK (MAF_32870).
7. 5-Carboxyamino-1-(5-phospho-D-ribosyl)imidazole <=> 1-(5-Phospho-D-ribosyl)-5-amino-4-imidazolecarboxylate (R07405, EC 5.4.99.18). Catalysed by 5-(carboxyamino)imidazole ribonucleotide mutase: purE (MAF_32860).
8. 1-(5-Phospho-D-ribosyl)-5-amino-4-imidazolecarboxylate <=> 1-(5'-Phosphoribosyl)-5-amino-4-(N-succinocarboxamide)-imidazole. ATP + 1-(5-Phospho-D-ribosyl)-5-amino-4-imidazolecarboxylate + L-Aspartate <=> ADP + Orthophosphate + 1-(5'-Phosphoribosyl)-5-amino-4-(N-succinocarboxamide)-imidazole (R04591, EC 6.3.2.6). Catalysed by phosphoribosylaminoimidazole-succinocarboxamide synthase: purC (MAF_07920).
9. 1-(5'-Phosphoribosyl)-5-amino-4-(N-succinocarboxamide)-imidazole <=> 1-(5'-Phosphoribosyl)-5-amino-4-imidazolecarboxamide. 1-(5'-Phosphoribosyl)-5-amino-4-(N-succinocarboxamide)-imidazole <=> Fumarate + 1-(5'-Phosphoribosyl)-5-amino-4-imidazolecarboxamide (R04559, EC 4.3.2.2). Catalysed by adenylosuccinate lyase: purB (MAF_07890).
10. 1-(5'-Phosphoribosyl)-5-amino-4-imidazolecarboxamide => 1-(5'-Phosphoribosyl)-5-formamido-4-imidazolecarboxamide. 10-Formyltetrahydrofolate + 1-(5'-Phosphoribosyl)-5-amino-4-imidazolecarboxamide <=> Tetrahydrofolate + 1-(5'-Phosphoribosyl)-5-formamido-4-imidazolecarboxamide (R04560, EC 2.1.2.3). Catalysed by phosphoribosylaminoimidazolecarboxamide formyltransferase / IMP cyclohydrolase: purH (MAF_09660).
11. 1-(5'-Phosphoribosyl)-5-formamido-4-imidazolecarboxamide <=> IMP. IMP + H2O <=> 1-(5'-Phosphoribosyl)-5-formamido-4-imidazolecarboxamide (R01127, EC 3.5.4.10). Catalysed by phosphoribosylaminoimidazolecarboxamide formyltransferase / IMP cyclohydrolase: purH.

Guanine ribonucleotide biosynthesis, IMP => GDP,GTP (module M00050, complete in this genome):
1. IMP => Xanthosine 5'-phosphate. IMP + NAD+ + H2O <=> Xanthosine 5'-phosphate + NADH + H+ (R01130, EC 1.1.1.205). Catalysed by IMP dehydrogenase: guaB3 (MAF_34240), guaB2 (MAF_34250).
2. Xanthosine 5'-phosphate => GMP. ATP + Xanthosine 5'-phosphate + Ammonia <=> AMP + Diphosphate + GMP (R01230, EC 6.3.5.2). Catalysed by GMP synthase (glutamine-hydrolysing): guaA (MAF_34100). Alternatively: ATP + Xanthosine 5'-phosphate + L-Glutamine + H2O <=> AMP + Diphosphate + GMP + L-Glutamate (R01231, EC 6.3.5.2). Catalysed by GMP synthase (glutamine-hydrolysing): guaA.
3. GMP <=> GDP. ATP + GMP <=> ADP + GDP (R00332, EC 2.7.4.8). Catalysed by guanylate kinase: gmk (MAF_14110).
4. GDP <=> GTP. ATP + GDP <=> ADP + GTP (R00330, EC 2.7.4.6). Catalysed by nucleoside-diphosphate kinase: ndkA (MAF_24620).

Adenine ribonucleotide biosynthesis, IMP => ADP,ATP (module M00049, complete in this genome):
1. IMP => N6-(1,2-Dicarboxyethyl)-AMP. GTP + IMP + L-Aspartate <=> GDP + Orthophosphate + N6-(1,2-Dicarboxyethyl)-AMP (R01135, EC 6.3.4.4). Catalysed by adenylosuccinate synthase: purA (MAF_03590).
2. N6-(1,2-Dicarboxyethyl)-AMP => AMP. N6-(1,2-Dicarboxyethyl)-AMP <=> Fumarate + AMP (R01083, EC 4.3.2.2). Catalysed by adenylosuccinate lyase: purB.
3. AMP <=> ADP. ATP + AMP <=> 2 ADP (R00127, EC 2.7.4.3). Catalysed by adenylate kinase: adk (MAF_07430).
4. ADP <=> ATP. ATP + NDP <=> ADP + Nucleoside triphosphate (R00331, EC 2.7.4.6). Catalysed by nucleoside-diphosphate kinase: ndkA.

Deoxyribonucleotide biosynthesis, ADP/GDP/CDP/UDP => dATP/dGTP/dCTP/dUTP (module M00053, complete in this genome):
1. ADP => dADP. dADP + Thioredoxin disulfide + H2O <=> Thioredoxin + ADP (R02017, EC 1.17.4.1). Catalysed by ribonucleoside-diphosphate reductase alpha chain: nrdE (MAF_30580), nrdZ (MAF_05770); ribonucleoside-diphosphate reductase beta chain: nrdF2 (MAF_30550), nrdB (MAF_02330), nrdF1 (MAF_19920).
2. dADP <=> dATP. ATP + dADP <=> ADP + dATP (R01137, EC 2.7.4.6). Catalysed by nucleoside-diphosphate kinase: ndkA.
3. New starting compound: GDP => dGDP. dGDP + Thioredoxin disulfide + H2O <=> GDP + Thioredoxin (R02019, EC 1.17.4.1). Catalysed by ribonucleoside-diphosphate reductase alpha chain: nrdE, nrdZ; ribonucleoside-diphosphate reductase beta chain: nrdF2, nrdB, nrdF1.
4. dGDP <=> dGTP. ATP + dGDP <=> ADP + dGTP (R01857, EC 2.7.4.6). Catalysed by nucleoside-diphosphate kinase: ndkA.
5. New starting compound: CDP => dCDP. dCDP + Thioredoxin disulfide + H2O <=> Thioredoxin + CDP (R02024, EC 1.17.4.1). Catalysed by ribonucleoside-diphosphate reductase alpha chain: nrdE, nrdZ; ribonucleoside-diphosphate reductase beta chain: nrdF2, nrdB, nrdF1.
6. dCDP => dCTP. ATP + dCDP <=> ADP + dCTP (R02326, EC 2.7.4.6). Catalysed by nucleoside-diphosphate kinase: ndkA.
7. New starting compound: UDP => dUDP. dUDP + Thioredoxin disulfide + H2O <=> Thioredoxin + UDP (R02018, EC 1.17.4.1). Catalysed by ribonucleoside-diphosphate reductase alpha chain: nrdE, nrdZ; ribonucleoside-diphosphate reductase beta chain: nrdF2, nrdB, nrdF1.
8. dUDP => dUTP. ATP + dUDP <=> ADP + dUTP (R02331, EC 2.7.4.6). Catalysed by nucleoside-diphosphate kinase: ndkA.

Further reactions:
* Adenosine => Inosine. Adenosine + H2O <=> Inosine + Ammonia (R01560, EC 3.5.4.4). Catalysed by adenosine deaminase: add (MAF_33250); purine-nucleoside/S-methyl-5'-thioadenosine phosphorylase / adenosine deaminase: yfiH (MAF_21610).
* Inosine <=> Hypoxanthine. Inosine + Orthophosphate <=> Hypoxanthine + alpha-D-Ribose 1-phosphate (R01863, EC 2.4.2.1). Catalysed by purine-nucleoside phosphorylase: deoD (MAF_33180); purine-nucleoside/S-methyl-5'-thioadenosine phosphorylase / adenosine deaminase: yfiH.
* Guanosine <=> Guanine. Guanosine + Orthophosphate <=> Guanine + alpha-D-Ribose 1-phosphate (R02147, EC 2.4.2.1). Catalysed by purine-nucleoside phosphorylase: deoD; purine-nucleoside/S-methyl-5'-thioadenosine phosphorylase / adenosine deaminase: yfiH.
* D-Ribose 5-phosphate => 5-Phospho-alpha-D-ribose 1-diphosphate. ATP + D-Ribose 5-phosphate <=> AMP + 5-Phospho-alpha-D-ribose 1-diphosphate (R01049, EC 2.7.6.1). Catalysed by ribose-phosphate pyrophosphokinase: prsA (MAF_10270).
* 1-(5'-Phosphoribosyl)-5-amino-4-imidazolecarboxamide <=> 5-Amino-4-imidazolecarboxyamide. 1-(5'-Phosphoribosyl)-5-amino-4-imidazolecarboxamide + Diphosphate <=> 5-Amino-4-imidazolecarboxyamide + 5-Phospho-alpha-D-ribose 1-diphosphate (R04378, EC 2.4.2.7). Catalysed by adenine phosphoribosyltransferase: apt (MAF_26010).
* Hypoxanthine => IMP. IMP + Diphosphate <=> Hypoxanthine + 5-Phospho-alpha-D-ribose 1-diphosphate (R01132, EC 2.4.2.8). Catalysed by hypoxanthine phosphoribosyltransferase: hpt (MAF_36310).
* Adenine <=> Deoxyadenosine. Deoxyadenosine + Orthophosphate <=> Adenine + 2-Deoxy-D-ribose 1-phosphate (R02557, EC 2.4.2.1). Catalysed by purine-nucleoside phosphorylase: deoD.
* dAMP <=> dADP. ATP + dAMP <=> ADP + dADP (R01547, EC 2.7.4.3). Catalysed by adenylate kinase: adk.
* Deoxyadenosine => Deoxyinosine. Deoxyadenosine + H2O <=> Deoxyinosine + Ammonia (R02556, EC 3.5.4.4). Catalysed by adenosine deaminase: add.
* Deoxyinosine <=> Hypoxanthine. Deoxyinosine + Orthophosphate <=> Hypoxanthine + 2-Deoxy-D-ribose 1-phosphate (R02748, EC 2.4.2.1). Catalysed by purine-nucleoside phosphorylase: deoD.
* AMP <=> Adenine. AMP + Diphosphate <=> Adenine + 5-Phospho-alpha-D-ribose 1-diphosphate (R00190, EC 2.4.2.7). Catalysed by adenine phosphoribosyltransferase: apt.
* Inosine => Hypoxanthine. Inosine + H2O <=> Hypoxanthine + D-Ribose (R01770, EC 3.2.2.1). Catalysed by purine nucleosidase: iunH (MAF_34060).
* Adenosine <=> AMP. ATP + Adenosine <=> ADP + AMP (R00185, EC 2.7.1.20). Catalysed by adenosine kinase: cbhK (MAF_22130).
* Adenosine => Adenine. Adenosine + H2O <=> Adenine + D-Ribose (R01245, EC 3.2.2.1). Catalysed by purine nucleosidase: iunH.
* Adenosine <=> Adenine. Adenosine + Orthophosphate <=> Adenine + alpha-D-Ribose 1-phosphate (R01561, EC 2.4.2.1). Catalysed by purine-nucleoside phosphorylase: deoD; purine-nucleoside/S-methyl-5'-thioadenosine phosphorylase / adenosine deaminase: yfiH.
* Xanthine => Xanthosine 5'-phosphate. Xanthosine 5'-phosphate + Diphosphate <=> Xanthine + 5-Phospho-alpha-D-ribose 1-diphosphate (R02142, EC 2.4.2.8). Catalysed by hypoxanthine phosphoribosyltransferase: hpt.
* Xanthosine => Xanthine. Xanthosine + H2O <=> Xanthine + D-Ribose (R02143, EC 3.2.2.1). Catalysed by purine nucleosidase: iunH.
* Xanthosine <=> Xanthine. Xanthosine + Orthophosphate <=> Xanthine + alpha-D-Ribose 1-phosphate (R02297, EC 2.4.2.1). Catalysed by purine-nucleoside phosphorylase: deoD.
* Urea => HCO3- + Ammonia. Urea + 2 H2O <=> HCO3- + 2 Ammonia (R13420, EC 3.5.1.5). Catalysed by urease subunit alpha: ureC (MAF_18720); urease subunit beta: ureB (MAF_18710); urease subunit gamma: ureA (MAF_18700).
* ADP => P1,P4-Bis(5'-adenosyl)tetraphosphate. ADP + ATP <=> Orthophosphate + P1,P4-Bis(5'-adenosyl)tetraphosphate (R00126, EC 2.7.7.53). Catalysed by ATP adenylyltransferase: MAF_26310.
* ATP => AMP. ATP + H2O <=> AMP + Diphosphate (R00087, EC 3.6.1.9). Catalysed by nucleoside triphosphate diphosphatase: MAF_10310.
* ATP => 3',5'-Cyclic AMP. ATP <=> 3',5'-Cyclic AMP + Diphosphate (R00089, EC 4.6.1.1). Catalysed by adenylate cyclase: cya (MAF_16370), MAF_36520.
* 3',5'-Cyclic AMP => AMP. 3',5'-Cyclic AMP + H2O <=> AMP (R00191, EC 3.1.4.53). Catalysed by 3',5'-cyclic-AMP phosphodiesterase: MAF_08150.
* GMP => IMP. IMP + Ammonia + NADP+ <=> GMP + NADPH + H+ (R01134, EC 1.7.1.7). Catalysed by GMP reductase: guaB1 (MAF_18650).
* Guanosine => Guanine. Guanosine + H2O <=> Guanine + D-Ribose (R01677, EC 3.2.2.1). Catalysed by purine nucleosidase: iunH.
* Guanine => GMP. GMP + Diphosphate <=> Guanine + 5-Phospho-alpha-D-ribose 1-diphosphate (R01229, EC 2.4.2.8). Catalysed by hypoxanthine phosphoribosyltransferase: hpt.
* dGTP => dGMP. dGTP + H2O <=> dGMP + Diphosphate (R01855, EC 3.6.1.-). Catalysed by XTP/dITP diphosphohydrolase: MAF_13650.
* dGMP <=> dGDP. ATP + dGMP <=> ADP + dGDP (R02090, EC 2.7.4.8). Catalysed by guanylate kinase: gmk.
* N6-Succino-2-amino-2'-deoxyadenylate => dZMP. N6-Succino-2-amino-2'-deoxyadenylate <=> dZMP + Fumarate (R12851, EC 4.3.2.2). Catalysed by adenylosuccinate lyase: purB.
* dZMP => dZDP. dZMP + ATP <=> dZDP + ADP (R12852, EC 2.7.4.8). Catalysed by guanylate kinase: gmk.
* dZDP => dZTP. dZDP + ATP <=> dZTP + ADP (R12853, EC 2.7.4.6). Catalysed by nucleoside-diphosphate kinase: ndkA.
* Deoxyguanosine <=> Guanine. Deoxyguanosine + Orthophosphate <=> Guanine + 2-Deoxy-D-ribose 1-phosphate (R01969, EC 2.4.2.1). Catalysed by purine-nucleoside phosphorylase: deoD.
* dGTP => Deoxyguanosine. dGTP + H2O <=> Deoxyguanosine + Triphosphate (R01856, EC 3.1.5.1). Catalysed by dGTPase: dgt (MAF_23570).
* GTP => GMP. GTP + H2O <=> GMP + Diphosphate (R00426, EC 3.6.1.9). Catalysed by nucleoside triphosphate diphosphatase: MAF_10310.
* GTP => Guanosine 3'-diphosphate 5'-triphosphate. ATP + GTP <=> AMP + Guanosine 3'-diphosphate 5'-triphosphate (R00429, EC 2.7.6.5). Catalysed by GTP diphosphokinase / guanosine-3',5'-bis(diphosphate) 3'-diphosphatase: relA (MAF_26000).
* Guanosine 3'-diphosphate 5'-triphosphate <=> Guanosine 3',5'-bis(diphosphate). Guanosine 3'-diphosphate 5'-triphosphate + H2O <=> Guanosine 3',5'-bis(diphosphate) + Orthophosphate (R03409, EC 3.6.1.11, 3.6.1.40). Catalysed by exopolyphosphatase / guanosine-5'-triphosphate,3'-diphosphate pyrophosphatase: MAF_05010, MAF_10360.
* Guanosine 3',5'-bis(diphosphate) <=> GDP. Guanosine 3',5'-bis(diphosphate) + H2O <=> GDP + Diphosphate (R00336, EC 3.1.7.2). Catalysed by GTP diphosphokinase / guanosine-3',5'-bis(diphosphate) 3'-diphosphatase: relA.
* GTP => 3',5'-Cyclic GMP. GTP <=> 3',5'-Cyclic GMP + Diphosphate (R00434, EC 4.6.1.1). Catalysed by adenylate cyclase: cya, MAF_36520.
* IDP <=> ITP. ATP + IDP <=> ADP + ITP (R00722, EC 2.7.4.6). Catalysed by nucleoside-diphosphate kinase: ndkA.
* ITP => IMP. ITP + H2O <=> IMP + Diphosphate (R00720, EC 3.6.1.66). Catalysed by XTP/dITP diphosphohydrolase: MAF_13650; nucleoside triphosphate diphosphatase: MAF_10310.
* alpha-D-Ribose 1-phosphate <=> D-Ribose 5-phosphate (R01057, EC 5.4.2.2). Catalysed by phosphoglucomutase: pgmA (MAF_30750).
* XTP => Xanthosine 5'-phosphate. XTP + H2O <=> Xanthosine 5'-phosphate + Diphosphate (R02720, EC 3.6.1.66). Catalysed by XTP/dITP diphosphohydrolase: MAF_13650.
* dIDP <=> dITP. ATP + dIDP <=> ADP + dITP (R03530, EC 2.7.4.6). Catalysed by nucleoside-diphosphate kinase: ndkA.
* dITP => 2'-Deoxyinosine 5'-phosphate. dITP + H2O <=> 2'-Deoxyinosine 5'-phosphate + Diphosphate (R03531, EC 3.6.1.66). Catalysed by XTP/dITP diphosphohydrolase: MAF_13650.
* Sulfate => Adenylyl sulfate. ATP + Sulfate <=> Diphosphate + Adenylyl sulfate (R00529, EC 2.7.7.4). Catalysed by bifunctional enzyme CysN/CysC: cysN (MAF_13070); sulfate adenylyltransferase subunit 2: cysD (MAF_13060).
* Adenylyl sulfate => 3'-Phosphoadenylyl sulfate. ATP + Adenylyl sulfate <=> ADP + 3'-Phosphoadenylyl sulfate (R00509, EC 2.7.1.25). Catalysed by bifunctional enzyme CysN/CysC: cysN.
* Adenylyl sulfate => P1,P4-Bis(5'-adenosyl)tetraphosphate. Adenylyl sulfate + ATP <=> Sulfate + P1,P4-Bis(5'-adenosyl)tetraphosphate (R01618, EC 2.7.7.53). Catalysed by ATP adenylyltransferase: MAF_26310.

Modules complete in this genome:
* De novo purine biosynthesis, PRPP + glutamine => IMP (M00048)
* Adenine ribonucleotide biosynthesis, IMP => ADP,ATP (M00049)
* Guanine ribonucleotide biosynthesis, IMP => GDP,GTP (M00050)
* Deoxyribonucleotide biosynthesis, ADP/GDP/CDP/UDP => dATP/dGTP/dCTP/dUTP (M00053)
* PRPP biosynthesis, ribose-5P => PRPP (M00005)
